# Cardiolipin Biosynthesis CL(18:4(6Z,9Z,12Z,15Z)/20:4(5Z,8Z,11Z,14Z)/20:2(11Z,14Z)/20:3(11Z,14Z,17Z)) (PW341377)

Organism: Mus musculus
Category: Metabolic
Propagated by homology from PW251820

## Reactions among these elements
1. Dihydroxyacetone phosphate + NADH => Glycerol 3-phosphate + NAD; catalyst: Glycerol-3-phosphate dehydrogenase [NAD(+)], cytoplasmic (Gpd1)
2. Stearidonoyl-CoA + Glycerol 3-phosphate => Coenzyme A + LysoPA(18:4(6Z,9Z,12Z,15Z)/0:0); catalyst: Glycerol-3-phosphate acyltransferase (Gpam)
3. LysoPA(18:4(6Z,9Z,12Z,15Z)/0:0) + Arachidonyl-CoA => Coenzyme A + PA(18:4(6Z,9Z,12Z,15Z)/20:4(5Z,8Z,11Z,14Z)); catalyst: 1-Acyl-sn-glycerol-3-phosphate acyltransferase epsilon

## Proteins
Glycerol-3-phosphate dehydrogenase [NAD(+)], cytoplasmic (Gpd1, P13707); Glycerol-3-phosphate dehydrogenase [NAD(+)], cytoplasmic (Gpd1, Q5DTS5); 1-Acyl-sn-glycerol-3-phosphate acyltransferase epsilon (Agpat5, Q9D1E8); 1-acyl-sn-glycerol-3-phosphate acyltransferase epsilon (Agpat5, Q8CGN6); Phosphatidate cytidylyltransferase 2 (Cds2, Q99L43); Phosphatidate cytidylyltransferase 2 (Cds2, Q6NSU1); CDP-diacylglycerol--glycerol-3-phosphate 3-phosphatidyltransferase, mitochondrial (Pgs1, Q8BHF7); CDP-diacylglycerol--glycerol-3-phosphate 3-phosphatidyltransferase, mitochondrial (Pgs1, Q8R4R7); Phosphatidylglycerophosphatase and protein-tyrosine phosphatase 1 (Ptpmt1, Q66GT5); Phosphatidylglycerophosphatase and protein-tyrosine phosphatase 1 (Ptpmt1, Q9D622); Glycerol-3-phosphate acyltransferase; Cardiolipin synthase

## Genes in the diagram
Gpam, Crls1

## Metabolites
Arachidonyl-CoA; Coenzyme A; Cytidine monophosphate; Cytidine triphosphate; Dihydroxyacetone phosphate; Glycerol 3-phosphate; Hydrogen Ion; LysoPA(18:4(6Z,9Z,12Z,15Z)/0:0); NAD; NADH; PA(18:4(6Z,9Z,12Z,15Z)/20:4(5Z,8Z,11Z,14Z)); PG(16:0/16:0); Phosphate; Pyrophosphate; Stearidonoyl-CoA; Water

## Description
Cardiolipin (CL) is an important component of the inner mitochondrial membrane where it constitutes about 20% of the total lipid composition. It is essential for the optimal function of numerous enzymes that are involved in mitochondrial energy metabolism (Wikipedia). Cardiolipin biosynthesis occurs mainly in the mitochondria, but there also exists an alternative synthesis route for CDP-diacylglycerol that takes place in the endoplasmic reticulum. This second route may supplement this pathway. All membrane-localized enzymes are coloured dark green in the image. First, dihydroxyacetone phosphate (or glycerone phosphate) from glycolysis is used by the cytosolic enzyme glycerol-3-phosphate dehydrogenase [NAD(+)] to synthesize sn-glycerol 3-phosphate. Second, the mitochondrial outer membrane enzyme glycerol-3-phosphate acyltransferase esterifies an acyl-group to the sn-1 position of sn-glycerol 3-phosphate to form 1-acyl-sn-glycerol 3-phosphate (lysophosphatidic acid or LPA). Third, the enzyme 1-acyl-sn-glycerol-3-phosphate acyltransferase converts LPA into phosphatidic acid (PA or 1,2-diacyl-sn-glycerol 3-phosphate) by esterifying an acyl-group to the sn-2 position of the glycerol backbone. PA is then transferred to the inner mitochondrial membrane to continue cardiolipin synthesis. Fourth, magnesium-dependent phosphatidate cytidylyltransferase catalyzes the conversion of PA into CDP-diacylglycerol. Fifth, CDP-diacylglycerol--glycerol-3-phosphate 3-phosphatidyltransferase synthesizes phosphatidylglycerophosphate (PGP). Sixth, phosphatidylglycerophosphatase and protein-tyrosine phosphatase dephosphorylates PGP to form phosphatidylglycerol (PG). Last, cardiolipin synthase catalyzes the synthesis of cardiolipin by transferring a phosphatidyl group from a second CDP-diacylglycerol to PG. It requires a divalent metal cation cofactor.